3-methylbutanol biosynthesis (engineered) in an organism or community that the file does not name
Subsystem of BPE_RA11 (Devlin-Moyer/macaw), a genome-scale metabolic model of an organism or community that the file does not name. It holds 3 reactions and 5 genes.

reaction | equation | compartment | EC | gene rule | PMID
(2R,3S)-3-isopropylmalate hydro-lyase (2-isopropylmaleate-forming) | (2R,3S)-3-isopropylmalate ⇌ 2-isopropylmaleate + H2O | system | - | BP1356 or BP1482 | -
(2S)-2-isopropylmalate hydro-lyase (2-isopropylmaleate-forming);3-isopropylmalate dehydratase | 2-isopropylmaleate + H2O ⇌ (2S)-2-isopropylmalate | system | - | BP1356 or BP1481 or BP1482 | -
3-isopropylmalate dehydrogenase;3-isopropylmalate dehydrogenase (decarboxylating);beta-isopropylmalate dehydrogenase | (2R,3S)-3-isopropylmalate + NAD+ ⇌ (2S)-2-isopropyl-3-oxosuccinate + NADH + H+ | system | - | BP1483 or BP2291 | -

Genes: BP1356, BP1482, BP1481, BP1483, BP2291